Pathway: Peroxisome - Burkholderia sp. CCGE1001
KEGG pathway bug04146
Organism: Burkholderia sp. CCGE1001 (Prokaryotes > Bacteria > Betaproteobacteria > Burkholderia)
The steps and any description are KEGG's general ones. This genome's genes are matched to them by orthology.
Class: Cellular Processes > Transport and catabolism

## Genes
- BC1001_1331: L-carnitine dehydratase/bile acid-inducible protein F [K01796; EC 5.1.99.4]
- BC1001_1314: AMP-dependent synthetase and ligase [K01897; EC 6.2.1.3]
- BC1001_1422: AMP-dependent synthetase and ligase [K01897; EC 6.2.1.3]
- BC1001_2860: AMP-dependent synthetase and ligase [K01897; EC 6.2.1.3]
- BC1001_3121: AMP-dependent synthetase and ligase [K01897; EC 6.2.1.3]
- BC1001_4802: aminotransferase class V [K00830; EC 2.6.1.44, 2.6.1.45, 2.6.1.51]
- BC1001_2820: isocitrate dehydrogenase, NADP-dependent [K00031; EC 1.1.1.42]
- BC1001_4557: isocitrate dehydrogenase, NADP-dependent [K00031; EC 1.1.1.42]
- BC1001_0164: pyruvate carboxyltransferase [K01640; EC 4.1.3.4]
- BC1001_0510: pyruvate carboxyltransferase [K01640; EC 4.1.3.4]
- BC1001_4796: pyruvate carboxyltransferase [K01640; EC 4.1.3.4]
- BC1001_5495: pyruvate carboxyltransferase [K01640; EC 4.1.3.4]
- BC1001_0425: Catalase [K03781; EC 1.11.1.6]
- BC1001_0778: superoxide dismutase copper/zinc binding protein protein [K04565; EC 1.15.1.1]
- BC1001_2843: Superoxide dismutase [K04564; EC 1.15.1.1]
